Peptidoglycan Metabolism in an organism or community that the file does not name
Subsystem of RXN0569 (YiannisVasilas/Project), a genome-scale metabolic model of an organism or community that the file does not name. It holds 3 reactions and 6 genes.
The model file names no subsystems; reactions are grouped by the subsystem or pathway that their identifiers have in BiGG, VMH, KEGG or MetaCyc, so a group may be only a fragment of its pathway.

- 2 H + MurAc(oyl-L-Ala-D-gamma-Glu-L-Lys-D-Ala-D-Ala)-diphospho- + UDP-N-acetyl-D-glucosamine ⇌ Undecaprenyl-diphospho-N-acetylmuramoyl-(N-acetylglucosamine)-L-alanyl-gamma-D-glutamyl-L-lysyl-D-alanyl-D-alanine + UDP in the cytosol. UDP-N-acetylglucosamine-N-acetylmuramyl-(pentapeptide)pyrophosphoryl-undecaprenol N-acetylglucosamine transferase (EC 2.4.1.227), encoded by 111_8 or 11_49.
- ATP + L-Lysine + UDP-N-acetylmuramoyl-L-alanyl-D-glutamate ⇌ ADP + H + Orthophosphate + UDP-N-acetylmuramoyl-L-alanyl-gamma-D-glutamyl-L-lysine in the cytosol. UDP-N-acetylmuramoyl-L-alanyl-D-glutamyl-L-lysine synthetase (gamma-glutamate) (EC 6.3.2.7), encoded by 138_8.
- D-Alanyl-D-alanine + ATP + UDP-N-acetylmuramoyl-L-alanyl-gamma-D-glutamyl-L-lysine ⇌ ADP + H + Orthophosphate + UDPMurAc(oyl-L-Ala-D-gamma-Glu-L-Lys-D-Ala-D-Ala) in the cytosol. UDP-N-acetylmuramoyl-tripeptide--D-alanyl-D-alanine ligase (EC 6.3.2.10), encoded by 105_76 or 138_7 or 11_48.